One subsystem of AGORA2 Staphylococcus aureus subsp aureus VRS4, a genome-scale metabolic model of Staphylococcus aureus subsp aureus VRS4, version 2.01: 189 reactions and 146 genes (part 1 of 2).

- 2-Oxobutanoate [extracellular space] + H+ [extracellular space] <=> 2-Oxobutanoate [cytosol] + H+ [cytosol]. 2-Oxobutanoate transport via proton symport, reversible, no gene assigned.
- Acetaldehyde [extracellular space] <=> Acetaldehyde [cytosol]. Acetaldehyde Reversible Transport, no gene assigned. MetaNetX MNXR95212.
- N-acetyl-D-glucosamine [extracellular space] + Phosphoenolpyruvate [cytosol] => N-acetyl-D-glucosamine 6-phosphate(2-) [cytosol] + Pyruvate [cytosol]. N-Acetyl-D-glucosamine transport via PEP:Pyr PTS (EC 2.7.1.69), encoded by MQG_RS10495 and unknown gene and MQG_RS06615 and MQG_RS06615. MetaNetX MNXR81468.
- N-acetylneuraminate [extracellular space] + ATP [cytosol] + H2O [cytosol] => N-acetylneuraminate [cytosol] + ADP [cytosol] + H+ [cytosol] + phosphate [cytosol]. N-acetylneuraminic acid uptake via ABC transporter, no gene assigned.
- (R)-Acetoin [extracellular space] <=> (R)-Acetoin [cytosol]. R acetoin diffusion, no gene assigned.
- Acetate [extracellular space] <=> Acetate [cytosol]. acetate transporter, no gene assigned.
- Adenosine [extracellular space] + H+ [extracellular space] <=> Adenosine [cytosol] + H+ [cytosol]. Adenosine Transport Cnt3, encoded by MQG_RS07800. MetaNetX MNXR491.
- 2-Oxoglutarate [extracellular space] + H+ [extracellular space] <=> 2-Oxoglutarate [cytosol] + H+ [cytosol]. 2-oxoglutarate reversible transport via symport, encoded by MQG_RS18550. MetaNetX MNXR599.
- L-alanyl-L-aspartate [extracellular space] + ATP [cytosol] + H2O [cytosol] => ADP [cytosol] + L-alanyl-L-aspartate [cytosol] + H+ [cytosol] + phosphate [cytosol]. L-alanyl-L-aspartate transport via ABC system, encoded by (MQG_RS10035 or MQG_RS10055) or (MQG_RS10025 or MQG_RS10065) or (MQG_RS10030 or MQG_RS10050) or MQG_RS17405 or (MQG_RS06475 or MQG_RS10040 or MQG_RS10045). MetaNetX MNXR66728.
- L-alanyl-L-glutamine [extracellular space] + ATP [cytosol] + H2O [cytosol] => ADP [cytosol] + L-alanyl-L-glutamine [cytosol] + H+ [cytosol] + phosphate [cytosol]. L-alanyl-L-glutamine transport via ABC system, encoded by (MQG_RS10035 or MQG_RS10055) or (MQG_RS10025 or MQG_RS10065) or (MQG_RS10050 or MQG_RS10030) or MQG_RS17405 or (MQG_RS06475 or MQG_RS10040 or MQG_RS10045). MetaNetX MNXR66733.
- L-alanyl-L-glutamate [extracellular space] + ATP [cytosol] + H2O [cytosol] => ADP [cytosol] + L-alanyl-L-glutamate [cytosol] + H+ [cytosol] + phosphate [cytosol]. L-alanyl-L-glutamate transport via ABC system, encoded by (MQG_RS10055 or MQG_RS10035) or (MQG_RS10065 or MQG_RS10025) or (MQG_RS10030 or MQG_RS10050) or MQG_RS17405 or (MQG_RS10045 or MQG_RS06475 or MQG_RS10040). MetaNetX MNXR27782.
- L-alanylglycine [extracellular space] + ATP [cytosol] + H2O [cytosol] => ADP [cytosol] + L-alanylglycine [cytosol] + H+ [cytosol] + phosphate [cytosol]. L-alanylglycine transport via ABC system, encoded by (MQG_RS10035 or MQG_RS10055) or (MQG_RS10065 or MQG_RS10025) or (MQG_RS10030 or MQG_RS10050) or MQG_RS17405 or (MQG_RS10040 or MQG_RS06475 or MQG_RS10045). MetaNetX MNXR66734.
- L-alanyl-L-histidine [extracellular space] + ATP [cytosol] + H2O [cytosol] => ADP [cytosol] + L-alanyl-L-histidine [cytosol] + H+ [cytosol] + phosphate [cytosol]. L-alanyl-L-histidine transport via ABC system, encoded by (MQG_RS10055 or MQG_RS10035) or (MQG_RS10065 or MQG_RS10025) or (MQG_RS10050 or MQG_RS10030) or MQG_RS17405 or (MQG_RS10040 or MQG_RS06475 or MQG_RS10045). MetaNetX MNXR66735.
- L-alanyl-L-leucine [extracellular space] + ATP [cytosol] + H2O [cytosol] => ADP [cytosol] + L-alanyl-L-leucine [cytosol] + H+ [cytosol] + phosphate [cytosol]. L-alanyl-L-leucine transport via ABC system, encoded by (MQG_RS10055 or MQG_RS10035) or (MQG_RS10025 or MQG_RS10065) or (MQG_RS10050 or MQG_RS10030) or MQG_RS17405 or (MQG_RS10040 or MQG_RS06475 or MQG_RS10045). MetaNetX MNXR66736.
- L-alanine [extracellular space] <=> L-alanine [cytosol]. Transport of Alanine via Pat4, encoded by 1116217.3.1593.peg or 1116217.3.2315.peg.
- L-alanyl-L-threonine [extracellular space] + ATP [cytosol] + H2O [cytosol] => ADP [cytosol] + L-alanyl-L-threonine [cytosol] + H+ [cytosol] + phosphate [cytosol]. L-alanyl-L-threonine transport via ABC system, encoded by (MQG_RS10035 or MQG_RS10055) or (MQG_RS10065 or MQG_RS10025) or (MQG_RS10030 or MQG_RS10050) or MQG_RS17405 or (MQG_RS06475 or MQG_RS10040 or MQG_RS10045). MetaNetX MNXR79909.
- L-alanine [extracellular space] + H+ [extracellular space] => L-alanine [cytosol] + H+ [cytosol]. L-alanine transport in via proton symport, encoded by MQG_RS11850.
- L-alanine [extracellular space] + Sodium [extracellular space] => L-alanine [cytosol] + Sodium [cytosol]. Alanine-Sodium Symporter, encoded by MQG_RS10150. MetaNetX MNXR95692.
- Arbutin [extracellular space] + Phosphoenolpyruvate [cytosol] => Arbutin 6-phosphate [cytosol] + Pyruvate [cytosol]. arbutin transport via PEP:Pyr PTS, encoded by unknown genes and MQG_RS10495 and unknown gene. MetaNetX MNXR27756.
- L-arabinose [extracellular space] + ATP [cytosol] + H2O [cytosol] => ADP [cytosol] + L-arabinose [cytosol] + H+ [cytosol] + phosphate [cytosol]. L-arabinose transport via ABC system (EC 3.6.3.17), encoded by MQG_RS06360. MetaNetX MNXR774.
- L-arginine [extracellular space] + ATP [cytosol] + H2O [cytosol] => ADP [cytosol] + L-arginine [cytosol] + H+ [cytosol] + phosphate [cytosol]. L-arginine transport via ABC system (EC 3.6.3.21), encoded by 1116217.3.1749_30.peg. MetaNetX MNXR785.
- L-arginine [extracellular space] + Ornithine [cytosol] <=> L-arginine [cytosol] + Ornithine [extracellular space]. Y+Lat2 Utilized Transport, encoded by 1116217.3.1068.peg or 1116217.3.2511.peg or 1116217.3.27.peg. MetaNetX MNXR30738.
- Arsenobetaine [extracellular space] + ATP [cytosol] + H2O [cytosol] => ADP [cytosol] + Arsenobetaine [cytosol] + H+ [cytosol] + phosphate [cytosol]. arsenobetaine transport in via ABC system, encoded by unknown genes and MQG_RS08805. MetaNetX MNXR79898.
- Arsenobetaine [extracellular space] + H+ [extracellular space] <=> Arsenobetaine [cytosol] + H+ [cytosol]. arsenobetaine transport in via proton symport, encoded by MQG_RS16040 or MQG_RS11810. MetaNetX MNXR79899.
- arsenite [extracellular space] <=> arsenite [cytosol]. arsenite transport via diffusion, encoded by MQG_RS13865. MetaNetX MNXR854.
- arsenate [extracellular space] <=> arsenate [cytosol]. Arsenate transport via permease, encoded by MQG_RS13865. MetaNetX MNXR66725.
- L-aspartate [extracellular space] + H+ [extracellular space] <=> L-aspartate [cytosol] + H+ [cytosol]. L-aspartate reversible transport via proton symport, encoded by MQG_RS16995. MetaNetX MNXR873.
- ATP [cytosol] + Biotin [extracellular space] + H2O [cytosol] => ADP [cytosol] + Biotin [cytosol] + H+ [cytosol] + phosphate [cytosol]. Biotin transport via ABC system, no gene assigned. MetaNetX MNXR27598.
- Benzamide [extracellular space] + H+ [extracellular space] <=> Benzamide [cytosol] + H+ [cytosol]. Benzamide transport via proton symport, no gene assigned.
- benzoate [cytosol] => benzoate [extracellular space]. beta-glucuronidase reaction product export Benzoate, no gene assigned.
- calcium(2+) [extracellular space] + H+ [cytosol] => calcium(2+) [cytosol] + H+ [extracellular space]. Calcium transport via proton antiport, irreversible, no gene assigned. MetaNetX MNXR1036.
- ATP [cytosol] + Cadmium [cytosol] + H2O [cytosol] => ADP [cytosol] + Cadmium [extracellular space] + H+ [cytosol] + phosphate [cytosol]. cadmium transport out via ABC system (EC 3.6.3.3, 3.6.3.46), encoded by MQG_RS17870. MetaNetX MNXR19981.
- ATP [cytosol] + L-cysteinylglycine [extracellular space] + H2O [cytosol] => ADP [cytosol] + L-cysteinylglycine [cytosol] + H+ [cytosol] + phosphate [cytosol]. L-cysteinylglycine transport via ABC system, encoded by (MQG_RS10035 or MQG_RS10055) or (MQG_RS10025 or MQG_RS10065) or (MQG_RS10050 or MQG_RS10030) or MQG_RS17405 or (MQG_RS10045 or MQG_RS10040 or MQG_RS06475). MetaNetX MNXR1130.
- ATP [cytosol] + Choline [extracellular space] + H2O [cytosol] => ADP [cytosol] + Choline [cytosol] + H+ [cytosol] + phosphate [cytosol]. choline transport via ABC system, encoded by (MQG_RS17315 and MQG_RS17310 and MQG_RS17305 and MQG_RS17300) or MQG_RS08810. MetaNetX MNXR1145.
- Choline [extracellular space] + H+ [extracellular space] <=> Choline [cytosol] + H+ [cytosol]. choline transport via proton symport, reversible, encoded by MQG_RS18155. MetaNetX MNXR1146.
- ATP [cytosol] + Choline sulfate [extracellular space] + H2O [cytosol] => ADP [cytosol] + Choline sulfate [cytosol] + H+ [cytosol] + phosphate [cytosol]. Choline ABC transport, encoded by MQG_RS17310 and MQG_RS17305 and MQG_RS17300 and MQG_RS17315. MetaNetX MNXR1157.
- CO2 [extracellular space] <=> CO2 [cytosol]. CO2 Transporter via Diffusion, no gene assigned. MetaNetX MNXR96810.
- Co2+ [cytosol] <=> Co2+ [extracellular space]. cobalt transport in/out via permease (no H+), encoded by MQG_RS16965 or MQG_RS16815. MetaNetX MNXR82021.
- ATP [cytosol] + L-Carnitine [extracellular space] + H2O [cytosol] => ADP [cytosol] + L-Carnitine [cytosol] + H+ [cytosol] + phosphate [cytosol]. L-carnitine transport via ABC system, encoded by MQG_RS17315 and MQG_RS17310 and MQG_RS17305 and MQG_RS17300. MetaNetX MNXR93923.
- ATP [cytosol] + crotonobetaine [extracellular space] + H2O [cytosol] => ADP [cytosol] + crotonobetaine [cytosol] + H+ [cytosol] + phosphate [cytosol]. Crotono-betaine ABC transport, encoded by unknown gene and MQG_RS08805 and unknown gene. MetaNetX MNXR1315.
- ATP [cytosol] + L-cysteine [extracellular space] + H2O [cytosol] => ADP [cytosol] + L-cysteine [cytosol] + H+ [cytosol] + phosphate [cytosol]. L-cysteine transport via ABC system (EC 3.6.3.21), encoded by MQG_RS17145. MetaNetX MNXR1366.
- Cytidine [extracellular space] + H+ [extracellular space] => Cytidine [cytosol] + H+ [cytosol]. cytidine transport in via proton symport, encoded by MQG_RS07800. MetaNetX MNXR97044.
- Cytidine [extracellular space] + Sodium [extracellular space] => Cytidine [cytosol] + Sodium [cytosol]. Cytidine Transport in via Sodium Symport, encoded by MQG_RS06855. MetaNetX MNXR97045.
- 2-deoxyadenosine [extracellular space] + H+ [extracellular space] <=> 2-deoxyadenosine [cytosol] + H+ [cytosol]. deoxyadenosine transport in via proton symport reversible, encoded by MQG_RS07800 and unknown gene. MetaNetX MNXR1406.
- D-alanine [extracellular space] + H+ [extracellular space] <=> D-alanine [cytosol] + H+ [cytosol]. D-Alanine Transport via Proton Symport, encoded by (MQG_RS13500 or MQG_RS17265) or MQG_RS11850 or (unknown gene and (MQG_RS13500 or MQG_RS17265)). MetaNetX MNXR97135.
- Deoxycytidine [extracellular space] + H+ [extracellular space] <=> Deoxycytidine [cytosol] + H+ [cytosol]. deoxycytidine transport in via proton symport reversible, encoded by MQG_RS07800. MetaNetX MNXR1480.
- ATP [cytosol] + Gemcitabine [extracellular space] + H2O [cytosol] => ADP [cytosol] + Gemcitabine [cytosol] + H+ [cytosol] + phosphate [cytosol]. Gemcitabine (2,2-difluorodeoxycytidine) Purine nucleoside ABC transporter, no gene assigned.
- 2,2-Difluorodeoxyuridine [cytosol] => 2,2-Difluorodeoxyuridine [extracellular space]. 2,2-Difluorodeoxyuridine export, no gene assigned.
- Deoxyguanosine [extracellular space] + H+ [extracellular space] => Deoxyguanosine [cytosol] + H+ [cytosol]. deoxyguanosine transport in via proton symport, encoded by MQG_RS07800. MetaNetX MNXR1529.
- Deoxyinosine [extracellular space] + H+ [extracellular space] => Deoxyinosine [cytosol] + H+ [cytosol]. deoxyinosine transport in via proton symport, encoded by MQG_RS07800. MetaNetX MNXR1603.
- ATP [cytosol] + 2-deoxy-D-ribose [extracellular space] + H2O [cytosol] => ADP [cytosol] + 2-deoxy-D-ribose [cytosol] + H+ [cytosol] + phosphate [cytosol]. Deoxyribose transport via ABC system, encoded by MQG_RS06635 and unknown genes. MetaNetX MNXR53371.
- H+ [extracellular space] + D-serine [extracellular space] <=> H+ [cytosol] + D-serine [cytosol]. d_Serine transport via proton symport, encoded by MQG_RS13500 or MQG_RS17265. MetaNetX MNXR1803.
- Deoxyuridine [extracellular space] + H+ [extracellular space] => Deoxyuridine [cytosol] + H+ [cytosol]. deoxyuridine transport in via proton symport, encoded by MQG_RS07800. MetaNetX MNXR1815.
- H+ [extracellular space] + D-lactate [extracellular space] <=> H+ [cytosol] + D-lactate [cytosol]. D-Lactate Transport via Proton Symport, no gene assigned. MetaNetX MNXR97838.
- Ethanol [extracellular space] + H+ [extracellular space] <=> Ethanol [cytosol] + H+ [cytosol]. ethanol reversible transport via proton symport, no gene assigned.
- L-Fucose 1-phosphate [extracellular space] + 2 phosphate [cytosol] <=> L-Fucose 1-phosphate [cytosol] + 2 phosphate [extracellular space]. Fucose 1-phosphate transport via phosphate antiport, encoded by MQG_RS06400. MetaNetX MNXR2335.
- ATP [cytosol] + Fe2+ [extracellular space] + H2O [cytosol] => ADP [cytosol] + Fe2+ [cytosol] + H+ [cytosol] + phosphate [cytosol]. iron (II) transport via ABC system, encoded by MQG_RS18000 or MQG_RS17835. MetaNetX MNXR2211.
- ATP [cytosol] + Fe3+ [extracellular space] + H2O [cytosol] => ADP [cytosol] + Fe3+ [cytosol] + H+ [cytosol] + phosphate [cytosol]. iron (III) transport via ABC system (EC 3.6.3.30), no gene assigned. MetaNetX MNXR2227.
- Fe3+ [extracellular space] => Fe3+ [cytosol]. iron III transport, encoded by MQG_RS07005 and MQG_RS07000. MetaNetX MNXR2228.
- ATP [cytosol] + Ferrichrome [extracellular space] + H2O [cytosol] => ADP [cytosol] + Ferrichrome [cytosol] + H+ [cytosol] + phosphate [cytosol]. Ferrichrome transport via ABC module, encoded by ((MQG_RS08860 or MQG_RS08865) and MQG_RS08875 and MQG_RS08870) or (MQG_RS08440 and unknown genes or (MQG_RS15990 and MQG_RS15995) or (MQG_RS16000 or MQG_RS10270 or MQG_RS05870). MetaNetX MNXR2233.
- ATP [cytosol] + 2 Citrate [extracellular space] + Fe3+ [extracellular space] + H2O [cytosol] => ADP [cytosol] + 2 Citrate [cytosol] + Fe3+ [cytosol] + H+ [cytosol] + phosphate [cytosol]. iron (III) dicitrate transport via ABC system, encoded by MQG_RS08250. MetaNetX MNXR2236.
- ATP [cytosol] + Folate [cytosol] + H2O [cytosol] => ADP [cytosol] + Folate [extracellular space] + H+ [cytosol] + phosphate [cytosol]. Folate Transport by ABCa11, encoded by 1116217.3.2099_27.peg.
- Formate [extracellular space] + H+ [extracellular space] <=> Formate [cytosol] + H+ [cytosol]. formate transport in via proton symport, encoded by MQG_RS17090 or MQG_RS06815. MetaNetX MNXR2278.
- D-Fructose [extracellular space] + Phosphoenolpyruvate [cytosol] => D-Fructose 1-phosphate [cytosol] + Pyruvate [cytosol]. D-fructose transport via PEP:Pyr PTS, encoded by unknown gene and MQG_RS10495 and MQG_RS08700 and MQG_RS08700 and MQG_RS08700. MetaNetX MNXR82881.
- D-Glucose 6-phosphate [extracellular space] + 2 phosphate [cytosol] => D-Glucose 6-phosphate [cytosol] + 2 phosphate [extracellular space]. Glucose-6-phosphate transport via phosphate antiport, encoded by MQG_RS06400. MetaNetX MNXR69086.
- galactitol [extracellular space] + Phosphoenolpyruvate [cytosol] => Galactitol 1-phosphate [cytosol] + Pyruvate [cytosol]. Galactitol transport via PEP:Pyr PTS, encoded by MQG_RS06515 and MQG_RS06520 and MQG_RS06525 and unknown gene and MQG_RS10495. MetaNetX MNXR2532.
- ATP [cytosol] + D-Galactose [extracellular space] + H2O [cytosol] => ADP [cytosol] + D-Galactose [cytosol] + H+ [cytosol] + phosphate [cytosol]. D-galactose transport via ABC system (EC 3.6.3.17), no gene assigned. MetaNetX MNXR50923.
- D-Glucosamine [extracellular space] + Phosphoenolpyruvate [cytosol] => D-Glucosamine 6-phosphate [cytosol] + Pyruvate [cytosol]. D-glucosamine transport via PEP:Pyr PTS, encoded by unknown gene and MQG_RS10495. MetaNetX MNXR2545.
- ATP [cytosol] + gamma-butyrobetaine [extracellular space] + H2O [cytosol] => ADP [cytosol] + gamma-butyrobetaine [cytosol] + H+ [cytosol] + phosphate [cytosol]. gbbtn[c] ABC transport, encoded by unknown gene and MQG_RS08805 and unknown gene. MetaNetX MNXR93926.
- D-gluconate [extracellular space] + H+ [extracellular space] <=> D-gluconate [cytosol] + H+ [cytosol]. D-gluconate transport via proton symport, reversible, encoded by MQG_RS17605. MetaNetX MNXR2667.
- ATP [cytosol] + D-glucose [extracellular space] + H2O [cytosol] => ADP [cytosol] + D-glucose [cytosol] + H+ [cytosol] + phosphate [cytosol]. D-glucose transport via ABC system (EC 3.6.3.17), encoded by MQG_RS06360. MetaNetX MNXR93922.
- D-glucose [extracellular space] + Phosphoenolpyruvate [cytosol] => D-Glucose 6-phosphate [cytosol] + Pyruvate [cytosol]. D-glucose transport via PEP:Pyr PTS, encoded by ((MQG_RS12170 or MQG_RS06240 or MQG_RS17775) and (MQG_RS06240 or MQG_RS17775) and (MQG_RS17775 or MQG_RS06240)) or ((MQG_RS17775 or MQG_RS06240) and unknown gene and MQG_RS10495 and (MQG_RS06240 or MQG_RS17775) and (MQG_RS12170 or MQG_RS17775 or MQG_RS06240)) or (MQG_RS06500 and MQG_RS06500). MetaNetX MNXR93928.
- ATP [cytosol] + L-glutamine [extracellular space] + H2O [cytosol] => ADP [cytosol] + L-glutamine [cytosol] + H+ [cytosol] + phosphate [cytosol]. L-glutamine transport via ABC system (EC 3.6.3.21), encoded by 1116217.3.1748_24.peg. MetaNetX MNXR2704.
- ATP [cytosol] + L-glutamate [extracellular space] + H2O [cytosol] => ADP [cytosol] + L-glutamate [cytosol] + H+ [cytosol] + phosphate [cytosol]. L-glutamate transport via ABC system (EC 3.6.3.21), encoded by MQG_RS14335. MetaNetX MNXR39726.
- L-glutamate [extracellular space] + H+ [extracellular space] <=> L-glutamate [cytosol] + H+ [cytosol]. L-glutamate transport via proton symport, reversible, encoded by MQG_RS16995. MetaNetX MNXR31615.
- ATP [cytosol] + Glycyl-L-asparagine [extracellular space] + H2O [cytosol] => ADP [cytosol] + Glycyl-L-asparagine [cytosol] + H+ [cytosol] + phosphate [cytosol]. Glycyl-L-asparagine transport via ABC system, encoded by (MQG_RS10055 or MQG_RS10035) or (MQG_RS10025 or MQG_RS10065) or (MQG_RS10050 or MQG_RS10030) or MQG_RS17405 or (MQG_RS10045 or MQG_RS06475 or MQG_RS10040). MetaNetX MNXR66738.
- ATP [cytosol] + Glycyl-L-aspartate [extracellular space] + H2O [cytosol] => ADP [cytosol] + Glycyl-L-aspartate [cytosol] + H+ [cytosol] + phosphate [cytosol]. Glycyl-L-aspartate transport via ABC system, encoded by (MQG_RS10055 or MQG_RS10035) or (MQG_RS10025 or MQG_RS10065) or (MQG_RS10030 or MQG_RS10050) or MQG_RS17405 or (MQG_RS10045 or MQG_RS06475 or MQG_RS10040). MetaNetX MNXR66732.
- ATP [cytosol] + glycine betaine [extracellular space] + H2O [cytosol] => ADP [cytosol] + glycine betaine [cytosol] + H+ [cytosol] + phosphate [cytosol]. Glycine betaine transport via ABC system, encoded by (MQG_RS08805 and unknown genes or MQG_RS08805. MetaNetX MNXR2744.
- glycine betaine [extracellular space] + H+ [extracellular space] <=> glycine betaine [cytosol] + H+ [cytosol]. Glycine betaine transport via proton symport, reversible, encoded by MQG_RS11810 or MQG_RS16040. MetaNetX MNXR2745.
- Glycerol 3-phosphate [extracellular space] + H+ [extracellular space] => Glycerol 3-phosphate [cytosol] + H+ [cytosol]. glycerol-3-phosphate transport in via proton symport irreversible, encoded by MQG_RS06970.
- ATP [cytosol] + Gly-Cys [extracellular space] + H2O [cytosol] => ADP [cytosol] + Gly-Cys [cytosol] + H+ [cytosol] + phosphate [cytosol]. Gly-Cys ABC transporter, encoded by (MQG_RS10055 or MQG_RS10035) or (MQG_RS10065 or MQG_RS10025) or (MQG_RS10050 or MQG_RS10030) or MQG_RS17405 or (MQG_RS10045 or MQG_RS10040 or MQG_RS06475). MetaNetX MNXR29608.
- Glycerol [cytosol] <=> Glycerol [extracellular space]. Glycerol Transport via Channel, encoded by MQG_RS11560. MetaNetX MNXR100343.
- ATP [cytosol] + Glycyl-L-glutamine [extracellular space] + H2O [cytosol] => ADP [cytosol] + Glycyl-L-glutamine [cytosol] + H+ [cytosol] + phosphate [cytosol]. Glycyl-L-glutamine transport via ABC system, encoded by (MQG_RS10055 or MQG_RS10035) or (MQG_RS10065 or MQG_RS10025) or (MQG_RS10030 or MQG_RS10050) or MQG_RS17405 or (MQG_RS06475 or MQG_RS10040 or MQG_RS10045). MetaNetX MNXR66739.
- ATP [cytosol] + Glycyl-L-glutamate [extracellular space] + H2O [cytosol] => ADP [cytosol] + Glycyl-L-glutamate [cytosol] + H+ [cytosol] + phosphate [cytosol]. Glycyl-L-glutamate transport via ABC system, encoded by (MQG_RS10055 or MQG_RS10035) or (MQG_RS10065 or MQG_RS10025) or (MQG_RS10050 or MQG_RS10030) or MQG_RS17405 or (MQG_RS10045 or MQG_RS06475 or MQG_RS10040). MetaNetX MNXR66729.
- Glycylleucine [extracellular space] + H+ [extracellular space] => Glycylleucine [cytosol] + H+ [cytosol]. Transport of Glycylleucine by the Apical Pept1 Amino Acid Transporters, encoded by (MQG_RS10035 or MQG_RS10055) or (MQG_RS10025 or MQG_RS10065) or (MQG_RS10030 or MQG_RS10050) or MQG_RS17405 or (MQG_RS10045 or MQG_RS10040 or MQG_RS06475). MetaNetX MNXR100350.
- ATP [cytosol] + Glycyl-L-methionine [extracellular space] + H2O [cytosol] => ADP [cytosol] + Glycyl-L-methionine [cytosol] + H+ [cytosol] + phosphate [cytosol]. Glycyl-L-methionine transport via ABC system, encoded by (MQG_RS10055 or MQG_RS10035) or (MQG_RS10065 or MQG_RS10025) or (MQG_RS10030 or MQG_RS10050) or MQG_RS17405 or (MQG_RS10045 or MQG_RS06475 or MQG_RS10040). MetaNetX MNXR66730.
- ATP [cytosol] + Glycylphenylalanine [extracellular space] + H2O [cytosol] => ADP [cytosol] + Glycylphenylalanine [cytosol] + H+ [cytosol] + phosphate [cytosol]. Glycyl-L-phenylalanine transport via ABC system, encoded by (MQG_RS10035 or MQG_RS10055) or (MQG_RS10065 or MQG_RS10025) or (MQG_RS10050 or MQG_RS10030) or MQG_RS17405 or (MQG_RS10045 or MQG_RS10040 or MQG_RS06475). MetaNetX MNXR29610.
- ATP [cytosol] + Glycylproline [extracellular space] + H2O [cytosol] => ADP [cytosol] + Glycylproline [cytosol] + H+ [cytosol] + phosphate [cytosol]. Glycyl-L-proline transport via ABC system, encoded by (MQG_RS10035 or MQG_RS10055) or (MQG_RS10065 or MQG_RS10025) or (MQG_RS10030 or MQG_RS10050) or MQG_RS17405 or (MQG_RS10045 or MQG_RS06475 or MQG_RS10040). MetaNetX MNXR27780.

Subsystem: Transport, extracellular